One subsystem of SRR9206270.asm1 (Gibbons-Lab/2021_microbiome_course_data), a genome-scale metabolic model of an organism or community that the file does not name: 138 reactions and 91 genes.
The model file names no subsystems; reactions are grouped by the subsystem or pathway that their identifiers have in BiGG, VMH, KEGG or MetaCyc, so a group may be only a fragment of its pathway.

reaction | equation | compartment | EC | gene rule | PMID
2 Phosphoglycolate transport inout via proton symport | 2-Phosphoglycolate [extracellular space] + H+ [extracellular space] <-> 2-Phosphoglycolate [cytosol] + H+ [cytosol] | several | - | - | -
3  AMP transport inout via proton symport | 3 AMP [extracellular space] + H+ [extracellular space] -> 3 AMP [cytosol] + H+ [cytosol] | several | - | - | -
3  CMP transport in via proton symport | 3 CMP [extracellular space] + H+ [extracellular space] -> 3 CMP [cytosol] + H+ [cytosol] | several | - | - | -
3 methylbutanoic acid transport H symport | 3 methylbutanoic acid [cytosol] + H+ [cytosol] <-> 3 methylbutanoic acid [extracellular space] + H+ [extracellular space] | several | - | - | -
3  UMP transport in via proton symport | 3 UMP [extracellular space] + H+ [extracellular space] -> 3 UMP [cytosol] + H+ [cytosol] | several | - | - | -
MNXR68734 | 4-Hydroxy-benzyl alcohol [extracellular space] <-> 4-Hydroxy-benzyl alcohol [cytosol] | several | - | - | -
Trans-4-Hydroxy-L-proline transport (transport mechanism unknown - evidence from biolog data) | Trans 4 Hydroxy L proline [extracellular space] <-> Trans 4 Hydroxy L proline [cytosol] | several | - | - | -
5 Methylthio D ribose transport inout via proton symport | 5-Methylthio-D-ribose [extracellular space] + H+ [extracellular space] -> 5-Methylthio-D-ribose [cytosol] + H+ [cytosol] | several | - | - | -
L-alanine transport via ABC system | L-Alanine [extracellular space] + ATP [cytosol] + H2O [cytosol] -> ADP [cytosol] + L-Alanine [cytosol] + H+ [cytosol] + Phosphate [cytosol] | several | - | k141_22_197 or k141_37_14 or k141_50_115 or k141_85_137 | -
L-arabinose transport via proton symport | L-Arabinose [extracellular space] + H+ [extracellular space] -> L-Arabinose [cytosol] + H+ [cytosol] | several | - | k141_108_119 | -
L asparagine reversible transport via proton symport | L-Asparagine [extracellular space] + H+ [extracellular space] -> L-Asparagine [cytosol] + H+ [cytosol] | several | - | k141_52_7 | -
Arsenite transport via diffusion (extracellular to cytoplasm) | Arsenite [cytosol] <-> Arsenite [extracellular space] | several | - | - | -
L-aspartate transport via ABC system | L-Aspartate [extracellular space] + ATP [cytosol] + H2O [cytosol] -> ADP [cytosol] + L-Aspartate [cytosol] + H+ [cytosol] + Phosphate [cytosol] | several | 3.6.3.21 | k141_22_197 or k141_37_14 or k141_50_113 or k141_85_137 or k141_97_56 | -
L aspartate reversible transport via proton symport | L-Aspartate [extracellular space] + H+ [extracellular space] -> L-Aspartate [cytosol] + H+ [cytosol] | several | - | k141_52_7 | -
Biotin ABC transporter | ATP [cytosol] + Biotin [extracellular space] + H2O [cytosol] -> ADP [cytosol] + Biotin [cytosol] + H+ [cytosol] + Phosphate [cytosol] | several | - | k141_1_1 | -
Calcium efflux  via ABC system | ATP [cytosol] + Calcium [cytosol] + H2O [cytosol] -> ADP [cytosol] + Calcium [extracellular space] + H+ [cytosol] + Phosphate [cytosol] | several | 3.6.3.8 | k141_53_26 | -
Cytochrome c peroxidase | 2 Ferrocytochrome c C42H53FeN8O6S2 [cytosol] + Hydrogen peroxide [periplasm] -> 2 Ferricytochrome c C42H52FeN8O6S2 [cytosol] + 2 H2O [periplasm] | several | - | k141_12_50 | -
Cadmium transport out via ABC system | ATP [cytosol] + Cadmium [cytosol] + H2O [cytosol] -> ADP [cytosol] + Cadmium [extracellular space] + H+ [cytosol] + Phosphate [cytosol] | several | 3.6.3.3, 3.6.3.46 | k141_80_3 | -
Choline transport via ABC system | ATP [cytosol] + Choline [extracellular space] + H2O [cytosol] -> ADP [cytosol] + Choline [cytosol] + H+ [cytosol] + Phosphate [cytosol] | several | - | k141_122_5 or (k141_122_5 and k141_32_135) | -
Choline sulfate transport in via ABC system | ATP [cytosol] + Choline sulfate [extracellular space] + H2O [cytosol] -> ADP [cytosol] + Choline sulfate [cytosol] + H+ [cytosol] + Phosphate [cytosol] | several | - | k141_122_5 | -
MNXR1163 | ATP [cytosol] + Chsterol c [extracellular space] + H2O [cytosol] -> ADP [cytosol] + Chsterol c [cytosol] + H+ [cytosol] + Phosphate [cytosol] | several | - | k141_50_114 | -
COAt | CoA [extracellular space] <-> CoA [cytosol] | several | - | - | -
L-carnitine transport via ABC system | ATP [cytosol] + L-Carnitine [extracellular space] + H2O [cytosol] -> ADP [cytosol] + L-Carnitine [cytosol] + H+ [cytosol] + Phosphate [cytosol] | several | - | k141_122_5 | -
L-cysteine transport via ABC system | ATP [cytosol] + L-Cysteine [extracellular space] + H2O [cytosol] -> ADP [cytosol] + L-Cysteine [cytosol] + H+ [cytosol] + Phosphate [cytosol] | several | 3.6.3.21 | k141_22_197 or k141_37_14 or k141_85_137 | -
Major Facilitator(MFS) TCDB:2.A.1.14.6 | Chloride [extracellular space] <-> Chloride [cytosol] | several | - | k141_50_13 | -
D-alanine transport via proton symport | D-Alanine [extracellular space] + H+ [extracellular space] -> D-Alanine [cytosol] + H+ [cytosol] | several | - | k141_14_29 | -
Dodecanoate transport via proton symport | Dodecanoate (n-C12:0) [periplasm] + H+ [periplasm] -> Dodecanoate (n-C12:0) [cytosol] + H+ [cytosol] | several | - | - | -
5-Deoxy-D-ribose transport by diffusion | 5'-deoxyribose [cytosol] -> 5'-deoxyribose [extracellular space] | several | - | - | -
D-serine transport via proton symport | H+ [extracellular space] + D-Serine [extracellular space] -> H+ [cytosol] + D-Serine [cytosol] | several | - | k141_14_29 | -
1-deoxy-d-xyluose transport | 1-deoxy-D-xylulose [extracellular space] <-> 1-deoxy-D-xylulose [periplasm] | several | - | - | -
Iron (II) transport via ABC system | ATP [cytosol] + Fe2+ [extracellular space] + H2O [cytosol] -> ADP [cytosol] + Fe2+ [cytosol] + H+ [cytosol] + Phosphate [cytosol] | several | - | k141_42_199 or k141_68_264 or k141_68_265 or k141_98_2 or (k141_41_8 and k141_68_265) | -
Iron (III) transport via ABC system | ATP [cytosol] + Iron (Fe3+) [extracellular space] + H2O [cytosol] -> ADP [cytosol] + Iron (Fe3+) [cytosol] + H+ [cytosol] + Phosphate [cytosol] | several | 3.6.3.30 | k141_1_16 or k141_36_9 or k141_41_9 or k141_68_264 or k141_68_265 or (k141_36_9 and k141_68_264) or (k141_41_9 and k141_68_264) or (k141_68_264 and k141_68_265) | -
Iron  III  dicitrate transport via ABC system | ATP [cytosol] + 2 Citrate [extracellular space] + Iron (Fe3+) [extracellular space] + H2O [cytosol] -> ADP [cytosol] + 2 Citrate [cytosol] + Iron (Fe3+) [cytosol] + H+ [cytosol] + Phosphate [cytosol] | several | - | k141_16_18 or k141_32_90 or k141_36_9 or k141_68_265 or (k141_36_9 and k141_41_8) or (k141_41_8 and k141_68_265) | -
D-fructose transport in via proton symport (periplasm) | D-Fructose [periplasm] + H+ [periplasm] -> D-Fructose [cytosol] + H+ [cytosol] | several | - | k141_66_103 | -
D-galactonate transport via proton symport, reversible | D-Galactonate [extracellular space] + H+ [extracellular space] -> D-Galactonate [cytosol] + H+ [cytosol] | several | - | k141_87_156 | -
Galactarate transport in via proton symport | D Galactarate [extracellular space] + H+ [extracellular space] -> D Galactarate [cytosol] + H+ [cytosol] | several | - | - | -
Galactitol transport via PEP:Pyr PTS | Galactitol [extracellular space] + Phosphoenolpyruvate [cytosol] -> Galactitol 1-phosphate [cytosol] + Pyruvate [cytosol] | several | - | k141_125_33 | -
Galactose transport via PTS | D-Galactose [extracellular space] + Phosphoenolpyruvate [cytosol] <-> D-Galactose 6-phosphate [cytosol] + Pyruvate [cytosol] | several | - | - | -
D-galacturonate transport via proton symport, reversible | D-Galacturonate [extracellular space] + H+ [extracellular space] -> D-Galacturonate [cytosol] + H+ [cytosol] | several | - | k141_125_36 | -
D galactose transport in via proton symport | D-Galactose [extracellular space] + H+ [extracellular space] -> D-Galactose [cytosol] + H+ [cytosol] | several | - | k141_108_119 or k141_85_104 or k141_85_115 | -
D gluconate transport via proton symport | D Gluconate [extracellular space] + H+ [extracellular space] -> D Gluconate [cytosol] + H+ [cytosol] | several | - | - | -
D-glucuronate transport via proton symport, reversible | D-Glucuronate [extracellular space] + H+ [extracellular space] -> D-Glucuronate [cytosol] + H+ [cytosol] | several | - | k141_125_36 | -
L-glutamine transport via ABC system | ATP [cytosol] + L-Glutamine [extracellular space] + H2O [cytosol] -> ADP [cytosol] + L-Glutamine [cytosol] + H+ [cytosol] + Phosphate [cytosol] | several | 3.6.3.21 | k141_22_197 or k141_32_43 or k141_37_14 or k141_85_137 or k141_97_56 | -
Glucan transport via ATP transporter | ATP [cytosol] + Beta-1,3/1,4-glucan (Barley, n=6, Glc beta1->3,4 Glc) [extracellular space] + H2O [cytosol] -> ADP [cytosol] + Beta-1,3/1,4-glucan (Barley, n=6, Glc beta1->3,4 Glc) [cytosol] + H+ [cytosol] + Phosphate [cytosol] | several | - | - | -
Glucan transport via ATP transporter | ATP [cytosol] + Beta-1,3/1,4-glucan (Barley, n=4, Glc beta1->3,4 Glc) [extracellular space] + H2O [cytosol] -> ADP [cytosol] + Beta-1,3/1,4-glucan (Barley, n=4, Glc beta1->3,4 Glc) [cytosol] + H+ [cytosol] + Phosphate [cytosol] | several | - | - | -
L-glutamate transport via ABC system | ATP [cytosol] + L-Glutamate [extracellular space] + H2O [cytosol] -> ADP [cytosol] + L-Glutamate [cytosol] + H+ [cytosol] + Phosphate [cytosol] | several | 3.6.3.21 | k141_22_197 or k141_37_14 or k141_50_113 or k141_85_137 or k141_97_56 | -
Glycine betaine transport via ABC system | ATP [cytosol] + Glycine betaine [extracellular space] + H2O [cytosol] -> ADP [cytosol] + Glycine betaine [cytosol] + H+ [cytosol] + Phosphate [cytosol] | several | - | k141_122_5 or (k141_122_5 and k141_122_6) or (k141_122_5 and k141_32_135) or (k141_122_5 and k141_122_6 and k141_122_7) | -
Glycerol-3-phosphate : phosphate antiporter | Glycerol 3-phosphate [extracellular space] + Phosphate [cytosol] -> Glycerol 3-phosphate [cytosol] + Phosphate [extracellular space] | several | - | k141_87_156 | -
Glycine transport via ABC system | ATP [cytosol] + Glycine [periplasm] + H2O [cytosol] -> ADP [cytosol] + Glycine [cytosol] + H+ [cytosol] + Phosphate [cytosol] | several | - | k141_5_33 or k141_97_56 | -
Glutathione transport | ATP [cytosol] + Reduced glutathione [extracellular space] + H2O [cytosol] -> ADP [cytosol] + Reduced glutathione [cytosol] + H+ [cytosol] + Phosphate [cytosol] | several | - | k141_85_137 or k141_97_56 | -
H2s transport (diffusion) | Hydrogen sulfide [cytosol] <-> Hydrogen sulfide [extracellular space] | several | - | none (spontaneous) | -
Bicarbonate transport via ABC | ATP [cytosol] + H2O [cytosol] + Bicarbonate [extracellular space] -> ADP [cytosol] + H+ [cytosol] + Bicarbonate [cytosol] + Phosphate [cytosol] | several | - | k141_32_30 | -
Heme transport via ABC system | ATP [cytosol] + H2O [cytosol] + Protoheme [extracellular space] -> ADP [cytosol] + H+ [cytosol] + Protoheme [cytosol] + Phosphate [cytosol] | several | 3.6.3.41 | k141_41_8 | -
THIA Transport | 3-[(3aS,4S,5R,7aS)-5-hydroxy-7a-methyl-1-oxo-octahydro-1H-indene-4-carboxylate [extracellular space] <-> 3-[(3aS,4S,5R,7aS)-5-hydroxy-7a-methyl-1-oxo-octahydro-1H-indene-4-carboxylate [cytosol] | several | - | - | -
L-histidine transport via ABC system | ATP [cytosol] + H2O [cytosol] + L-Histidine [extracellular space] -> ADP [cytosol] + H+ [cytosol] + L-Histidine [cytosol] + Phosphate [cytosol] | several | 3.6.3.21 | k141_22_197 or k141_37_14 or k141_50_113 or k141_85_137 | -
Hydroxymethl pyrimidine phosphate ABC transport | 4-Amino-5-hydroxymethyl-2-methylpyrimidine [extracellular space] + ATP [cytosol] + H2O [cytosol] -> 4-Amino-5-hydroxymethyl-2-methylpyrimidine [cytosol] + ADP [cytosol] + H+ [cytosol] + Phosphate [cytosol] | several | - | k141_109_7 | -
Na+/succinate symporter | Sodium [extracellular space] + Succinate [extracellular space] -> Sodium [cytosol] + Succinate [cytosol] | several | - | k141_57_3 | -
Ydroxyphenylacetate transport in via proton symporter | 4-Hydroxyphenylacetate [extracellular space] + H+ [extracellular space] -> 4-Hydroxyphenylacetate [cytosol] + H+ [cytosol] | several | - | - | -
L-isoleucine transport via ABC system | ATP [cytosol] + H2O [cytosol] + L-Isoleucine [extracellular space] -> ADP [cytosol] + H+ [cytosol] + L-Isoleucine [cytosol] + Phosphate [cytosol] | several | - | k141_22_197 or k141_37_14 or k141_50_115 or k141_85_137 | -
Inositol transport in via ABC transport | ATP [cytosol] + H2O [cytosol] + Myo-Inositol [extracellular space] -> ADP [cytosol] + H+ [cytosol] + Myo-Inositol [cytosol] + Phosphate [cytosol] | several | - | k141_22_245 | -
Inositol transport in via proton symport | H+ [extracellular space] + Myo-Inositol [extracellular space] -> H+ [cytosol] + Myo-Inositol [cytosol] | several | - | k141_108_119 or k141_85_104 or k141_89_38 | -
Cysteate transport via ABC system | L-Cysteate [extracellular space] + ATP [cytosol] + H2O [cytosol] -> L-Cysteate [cytosol] + ADP [cytosol] + H+ [cytosol] + Phosphate [cytosol] | several | - | k141_5_86 | -
L-leucine transport via ABC system | ATP [cytosol] + H2O [cytosol] + L-Leucine [extracellular space] -> ADP [cytosol] + H+ [cytosol] + L-Leucine [cytosol] + Phosphate [cytosol] | several | - | k141_22_197 or k141_37_14 or k141_50_115 or k141_85_137 | -
Lipoate transport via proton symport | H+ [extracellular space] + Lipoate [extracellular space] -> H+ [cytosol] + Lipoate [cytosol] | several | - | k141_37_28 | -
Laminoribiose transport via ABC-transporter | ATP [cytosol] + H2O [cytosol] + Laminaribiose [extracellular space] -> ADP [cytosol] + H+ [cytosol] + Laminaribiose [cytosol] + Phosphate [cytosol] | several | - | - | -
D-Malate transport (transport mechanism unknown - evidence from biolog data) | D-Malate [extracellular space] <-> D-Malate [cytosol] | several | - | - | -
L malate reversible transport via proton symport | H+ [extracellular space] + L-Malate [extracellular space] -> H+ [cytosol] + L-Malate [cytosol] | several | - | k141_52_7 | -
Namalate symporter | L-Malate [extracellular space] + Sodium [extracellular space] -> L-Malate [cytosol] + Sodium [cytosol] | several | - | k141_57_3 | -
Mannotetraose transport via ABC transporter | ATP [cytosol] + H2O [cytosol] + Mannotetraose [extracellular space] -> ADP [cytosol] + H+ [cytosol] + Mannotetraose [cytosol] + Phosphate [cytosol] | several | - | - | -
L methionine R oxide transport via ABC system | ATP [cytosol] + H2O [cytosol] + L methionine R oxide [extracellular space] -> ADP [cytosol] + H+ [cytosol] + L methionine R oxide [cytosol] + Phosphate [cytosol] | several | - | k141_120_11 or k141_122_5 | -
L methionine S oxide transport via ABC system | ATP [cytosol] + H2O [cytosol] + L Methionine S oxide [extracellular space] -> ADP [cytosol] + H+ [cytosol] + L Methionine S oxide [cytosol] + Phosphate [cytosol] | several | - | k141_120_11 or k141_122_5 | -
L-methionine transport via ABC system | ATP [cytosol] + H2O [cytosol] + L-Methionine [extracellular space] -> ADP [cytosol] + H+ [cytosol] + L-Methionine [cytosol] + Phosphate [cytosol] | several | - | k141_120_11 or k141_122_5 or k141_22_197 or k141_32_135 or k141_37_14 or k141_42_24 or k141_85_137 | -
Na+/fumarate symporter | Fumarate [extracellular space] + Sodium [extracellular space] -> Fumarate [cytosol] + Sodium [cytosol] | several | - | k141_57_3 | -
Methanesulfonate transport via ABC system | ATP [cytosol] + H2O [cytosol] + Methanesulfonate [extracellular space] -> ADP [cytosol] + H+ [cytosol] + Methanesulfonate [cytosol] + Phosphate [cytosol] | several | - | k141_5_86 | -
NADH: quinone oxidoreductas, NQR-type | 4 H+ [cytosol] + Sodium [cytosol] + NADH [cytosol] + Ubiquinone-8 [cytosol] -> 3 H+ [periplasm] + Sodium [periplasm] + NAD+ [cytosol] + Ubiquinol-8 [cytosol] | several | - | k141_5_117 and k141_5_119 and k141_5_120 and k141_5_121 | -
Potassium/sodium symport system (periplasm) | Potassium [periplasm] + Sodium [periplasm] -> Potassium [cytosol] + Sodium [cytosol] | several | - | k141_112_3 | -
Potassium transport via uniport (facilitated diffusion) | Potassium [extracellular space] <-> Potassium [cytosol] | several | - | k141_14_40 | -
NAKtr | Potassium [cytosol] + Sodium [extracellular space] -> Potassium [extracellular space] + Sodium [cytosol] | several | - | k141_124_7 | -
Potassium ABC transporter | ATP [cytosol] + H2O [cytosol] + Potassium [extracellular space] -> ADP [cytosol] + H+ [cytosol] + Potassium [cytosol] + Phosphate [cytosol] | several | 3.6.3.10, 3.6.3.12 | k141_35_1 or k141_35_2 or k141_89_18 or (k141_35_1 and k141_35_2) or (k141_35_1 and k141_35_2 and k141_35_3) | -
Sodium proton antiporter (H:NA is 2) | 2 H+ [extracellular space] + Sodium [cytosol] -> 2 H+ [cytosol] + Sodium [extracellular space] | several | - | k141_117_21 or k141_94_33 or (k141_117_21 and k141_87_107) | -
Ammonia ireversible transport (periplasm) | H+ [periplasm] + Ammonium [periplasm] -> H+ [cytosol] + Ammonium [cytosol] | several | - | k141_57_8 | -
OXAt_1 | Oxalate [extracellular space] <-> Oxalate [cytosol] | several | - | - | -
PIMEtr | Pimelate [extracellular space] -> Pimelate [cytosol] | several | - | - | -
Phosphate transport via ABC system | ATP [cytosol] + H2O [cytosol] + Phosphate [extracellular space] -> ADP [cytosol] + H+ [cytosol] + 2 Phosphate [cytosol] | several | 3.6.3.27 | k141_112_34 or k141_28_14 or k141_28_15 or k141_28_16 or k141_28_17 or (k141_28_14 and k141_28_15) or (k141_28_14 and k141_28_16) or (k141_28_14 and k141_28_15 and k141_28_16) or (k141_28_14 and k141_28_15 and k141_28_17) or (k141_28_14 and k141_28_16 and k141_28_17) or (k141_28_14 and k141_28_15 and k141_28_16 and k141_28_17) | -
Phosphate transport in/out via three Na+ symporter | 3 Sodium [extracellular space] + Phosphate [extracellular space] -> 3 Sodium [cytosol] + Phosphate [cytosol] | several | - | k141_53_13 | -
Inorganic diphosphatase (sodium translocation) | H2O [cytosol] + Sodium [cytosol] + Diphosphate [cytosol] -> H+ [cytosol] + Sodium [extracellular space] + 2 Phosphate [cytosol] | several | - | k141_120_6 | -
Diphosphate transport in via ABC system | ATP [cytosol] + H2O [cytosol] + Diphosphate [extracellular space] -> ADP [cytosol] + H+ [cytosol] + Phosphate [cytosol] + Diphosphate [cytosol] | several | - | k141_28_14 and k141_28_16 and k141_28_17 | -
Diphosphate transporter, | H+ [extracellular space] + Diphosphate [extracellular space] -> H+ [cytosol] + Diphosphate [cytosol] | several | - | k141_112_34 | -
L-proline transport via ABC system | ATP [cytosol] + H2O [cytosol] + L-Proline [extracellular space] -> ADP [cytosol] + H+ [cytosol] + Phosphate [cytosol] + L-Proline [cytosol] | several | - | k141_22_197 or k141_37_14 or k141_85_137 or (k141_122_5 and k141_122_6) or (k141_122_5 and k141_122_6 and k141_122_7) | -
Putrescine transport via ABC system | ATP [cytosol] + H2O [cytosol] + Putrescine [extracellular space] -> ADP [cytosol] + H+ [cytosol] + Phosphate [cytosol] + Putrescine [cytosol] | several | 3.6.3.31 | k141_1_16 or (k141_1_16 and k141_1_17) or (k141_1_16 and k141_1_18) or (k141_1_16 and k141_1_18 and k141_1_19) or (k141_1_16 and k141_1_17 and k141_1_18 and k141_1_19) | -
Agmatine/putrescine antiporter (periplasm) | Agmatine [periplasm] + Putrescine [cytosol] <-> Agmatine [cytosol] + Putrescine [periplasm] | several | - | - | -
Raffinose transport in via proton symport | H+ [extracellular space] + Raffinose [extracellular space] -> H+ [cytosol] + Raffinose [cytosol] | several | - | - | -
Riboflavin transport in via proton symport | H+ [extracellular space] + Riboflavin C17H20N4O6 [extracellular space] -> H+ [cytosol] + Riboflavin C17H20N4O6 [cytosol] | several | - | k141_1_1 | -
SALCt | Salicylate [extracellular space] <-> Salicylate [cytosol] | several | - | - | -
L-serine transport via ABC system (periplasm) | ATP [cytosol] + H2O [cytosol] + L-Serine [periplasm] -> ADP [cytosol] + H+ [cytosol] + Phosphate [cytosol] + L-Serine [cytosol] | several | - | k141_5_33 | -
Siderophore Mediated Iron Acquisition: Staphyloferrin A transport via ABC | ATP [cytosol] + H2O [cytosol] + Iron bound extracellular staphyloferrin B [extracellular space] -> ADP [cytosol] + Fe2+ [cytosol] + H+ [cytosol] + Phosphate [cytosol] + Staphyloferrin B [cytosol] | several | - | k141_68_265 | -
STFRNBt | Staphyloferrin B [cytosol] -> Staphyloferrin B [extracellular space] | several | - | - | -
Siderophore Mediated Iron Acquisition: Staphyloferrin B transport via ABC | ATP [cytosol] + H2O [cytosol] + Iron bound extracellular staphyloferrin A [extracellular space] -> ADP [cytosol] + Fe2+ [cytosol] + H+ [cytosol] + Phosphate [cytosol] + Staphyloferrin A [cytosol] | several | - | k141_41_8 and k141_68_265 | -
Siderophore Mediated Iron Acquisition: Staphyloferrin A export | ATP [cytosol] + H2O [cytosol] + Staphyloferrin A [cytosol] -> ADP [cytosol] + H+ [cytosol] + Phosphate [cytosol] + Staphyloferrin A [extracellular space] | several | - | k141_68_265 | -
Sulfate transport in via proton symport | H+ [extracellular space] + Sulfate [extracellular space] -> H+ [cytosol] + Sulfate [cytosol] | several | - | k141_71_23 | -
Spermidine transport via ABC system | ATP [cytosol] + H2O [cytosol] + Spermidine [extracellular space] -> ADP [cytosol] + H+ [cytosol] + Phosphate [cytosol] + Spermidine [cytosol] | several | 3.6.3.31 | k141_1_16 or k141_1_18 or (k141_1_16 and k141_1_17) or (k141_1_16 and k141_1_18) or (k141_1_16 and k141_1_18 and k141_1_19) or (k141_1_16 and k141_1_17 and k141_1_18 and k141_1_19) | -
Sulfate transport via ABC system | ATP [cytosol] + H2O [cytosol] + Sulfate [extracellular space] -> ADP [cytosol] + H+ [cytosol] + Phosphate [cytosol] + Sulfate [cytosol] | several | 3.6.3.25 | k141_50_113 or k141_71_23 | -
Sulfur diffusion | Sulfur [extracellular space] <-> Sulfur [cytosol] | several | - | none (spontaneous) | -
D-tartrate transport (transport mechanism unknown - evidence from biolog data) | D-tartrate [extracellular space] <-> D-tartrate [cytosol] | several | - | - | -
Taurine transport via ABC system | ATP [cytosol] + H2O [cytosol] + Taurine [extracellular space] -> ADP [cytosol] + H+ [cytosol] + Phosphate [cytosol] + Taurine [cytosol] | several | 3.6.3.36 | k141_42_32 or k141_5_86 | -
Thiamine transport via ABC system | ATP [cytosol] + H2O [cytosol] + Thiamin [extracellular space] -> ADP [cytosol] + H+ [cytosol] + Phosphate [cytosol] + Thiamin [cytosol] | several | - | k141_109_7 | -
Urate permease | H+ [extracellular space] + Urate [extracellular space] -> H+ [cytosol] + Urate [cytosol] | several | - | k141_14_26 or k141_58_122 | -
Uracil transport in via proton symport | H+ [extracellular space] + Uracil [extracellular space] -> H+ [cytosol] + Uracil [cytosol] | several | - | k141_14_26 or k141_58_122 | -
L-valine transport via ABC system | ATP [cytosol] + H2O [cytosol] + L-Valine [extracellular space] -> ADP [cytosol] + H+ [cytosol] + Phosphate [cytosol] + L-Valine [cytosol] | several | - | k141_22_197 or k141_37_14 or k141_50_115 or k141_85_137 | -
Xanthine transport in via proton symport | H+ [extracellular space] + Xanthine [extracellular space] -> H+ [cytosol] + Xanthine [cytosol] | several | - | k141_14_26 or k141_58_122 | -
Xylotriose ABC transport | ATP [cytosol] + H2O [cytosol] + Xylotriose [extracellular space] -> ADP [cytosol] + H+ [cytosol] + Phosphate [cytosol] + Xylotriose [cytosol] | several | - | k141_32_30 | -
Oligo-xylan ABC transport | ATP [cytosol] + H2O [cytosol] + Xylan (4 backbone units, 1 glcur side chain) [extracellular space] -> ADP [cytosol] + H+ [cytosol] + Phosphate [cytosol] + Xylan (4 backbone units, 1 glcur side chain) [cytosol] | several | - | k141_32_30 | -
Xylobiose ABC transport | ATP [cytosol] + H2O [cytosol] + Xylobiose [extracellular space] -> ADP [cytosol] + H+ [cytosol] + Phosphate [cytosol] + Xylobiose [cytosol] | several | - | k141_32_30 | -
D-xylose transport via ABC system | ATP [cytosol] + H2O [cytosol] + D-Xylose [extracellular space] -> ADP [cytosol] + H+ [cytosol] + Phosphate [cytosol] + D-Xylose [cytosol] | several | - | k141_32_30 or k141_57_27 | -
D-xylose transport in via proton symport | H+ [extracellular space] + D-Xylose [extracellular space] -> H+ [cytosol] + D-Xylose [cytosol] | several | - | k141_108_119 or k141_85_104 | -
Zinc transport via ABC system | ATP [cytosol] + H2O [cytosol] + Zinc [extracellular space] -> ADP [cytosol] + H+ [cytosol] + Phosphate [cytosol] + Zinc [cytosol] | several | 3.6.3.5 | k141_108_43 or k141_36_9 or k141_80_3 or k141_85_126 or (k141_119_150 and k141_36_9) | -
Facilitated diffusion | Folate [extracellular space] -> Folate [cytosol] | several | - | k141_1_1 | -
Acetoin transport via ABC system | R Acetoin [extracellular space] + ATP [cytosol] + H2O [cytosol] -> R Acetoin [cytosol] + ADP [cytosol] + H+ [cytosol] + Phosphate [cytosol] | several | - | k141_42_24 or (k141_1_1 and k141_58_114) | -
Acetoin efflux  via ABC system | R Acetoin [cytosol] + ATP [cytosol] + H2O [cytosol] -> R Acetoin [extracellular space] + ADP [cytosol] + H+ [cytosol] + Phosphate [cytosol] | several | - | k141_1_1 and k141_58_114 | -
Cobalt (Co+2) transport via diffusion (extracellular to cytoplasm) | Co2+ [cytosol] <-> Co2+ [extracellular space] | several | - | k141_120_2 or k141_30_19 | -
Cobalt transport via ABC system | ATP [cytosol] + Co2+ [extracellular space] + H2O [cytosol] -> ADP [cytosol] + Co2+ [cytosol] + H+ [cytosol] + Phosphate [cytosol] | several | - | k141_108_43 or k141_37_14 or k141_5_86 or k141_83_15 | -
Copper transport via ABC system | ATP [cytosol] + Copper [extracellular space] + H2O [cytosol] -> ADP [cytosol] + Copper [cytosol] + H+ [cytosol] + Phosphate [cytosol] | several | 3.6.3.4 | k141_5_139 | -
Copper export via ATPase | ATP [cytosol] + Copper [cytosol] + H2O [cytosol] -> ADP [cytosol] + Copper [extracellular space] + H+ [cytosol] + Phosphate [cytosol] | several | 3.6.3.4 | k141_5_139 | -
LACLt2 | L-Lactate [extracellular space] <-> L-Lactate [cytosol] | several | - | k141_32_57 | -
Malate HNa lactate antiporter | 2 H+ [extracellular space] + L-Lactate [cytosol] + L-Malate [extracellular space] + Sodium [cytosol] -> 2 H+ [cytosol] + L-Lactate [extracellular space] + L-Malate [cytosol] + Sodium [extracellular space] | several | - | k141_87_107 | -
D-methionine transport via ABC system | ATP [cytosol] + H2O [cytosol] + D-Methionine [extracellular space] -> ADP [cytosol] + H+ [cytosol] + D-Methionine [cytosol] + Phosphate [cytosol] | several | - | k141_120_11 or k141_122_5 or k141_32_135 or k141_42_24 or (k141_122_6 and k141_85_137) | -
Methionine antiporter | H+ [extracellular space] + D-Methionine [cytosol] -> H+ [cytosol] + D-Methionine [extracellular space] | several | - | k141_1_39 | -
Magnesium transport via ABC system | ATP [cytosol] + H2O [cytosol] + Magnesium [extracellular space] -> ADP [cytosol] + H+ [cytosol] + Magnesium [cytosol] + Phosphate [cytosol] | several | 3.6.3.2 | k141_120_2 or k141_22_283 | -
Magnesium transport in/out via permease (no H+) | Magnesium [cytosol] <-> Magnesium [extracellular space] | several | - | k141_120_2 or k141_14_38 or k141_30_19 or k141_94_53 | -
Manganese transport via ABC system | ATP [cytosol] + H2O [cytosol] + Manganese [extracellular space] -> ADP [cytosol] + H+ [cytosol] + Manganese [cytosol] + Phosphate [cytosol] | several | 3.6.3.35 | k141_109_7 or k141_36_9 or (k141_119_150 and k141_36_9) | -
Mn2t | 2 H+ [extracellular space] + Manganese [cytosol] -> 2 H+ [cytosol] + Manganese [extracellular space] | several | - | k141_95_59 | -
Manganese transport in via proton symport | H+ [extracellular space] + Manganese [extracellular space] -> H+ [cytosol] + Manganese [cytosol] | several | - | k141_95_59 | -
Molybdate transport via ABC system | ATP [cytosol] + H2O [cytosol] + Molybdate [extracellular space] -> ADP [cytosol] + H+ [cytosol] + Molybdate [cytosol] + Phosphate [cytosol] | several | 3.6.3.29 | k141_101_21 or k141_98_2 | -
T06232b | ATP [cytosol] + H2O [cytosol] + Molybdate [cytosol] -> ADP [cytosol] + H+ [cytosol] + Molybdate [extracellular space] + Phosphate [cytosol] | several | 3.6.3.29 | k141_98_2 | -
Nickel transport via ABC system | ATP [cytosol] + H2O [cytosol] + Nickel [extracellular space] -> ADP [cytosol] + H+ [cytosol] + Nickel [cytosol] + Phosphate [cytosol] | several | 3.6.3.24 | k141_32_135 | -
Nickel transport in/out via permease(noH+) | Nickel [cytosol] <-> Nickel [extracellular space] | several | - | k141_30_19 | -
D-ribose transport via ABC system | ATP [cytosol] + H2O [cytosol] + D-Ribose [extracellular space] -> ADP [cytosol] + H+ [cytosol] + Phosphate [cytosol] + D-Ribose [cytosol] | several | 3.6.3.17 | k141_120_11 or k141_57_27 | -
D ribose transport out via ABC system | ATP [cytosol] + H2O [cytosol] + D-Ribose [cytosol] -> ADP [cytosol] + H+ [cytosol] + Phosphate [cytosol] + D-Ribose [extracellular space] | several | - | k141_120_11 | -

Genes: k141_42_24, k141_1_1, k141_58_114, k141_22_197, k141_37_14, k141_50_115, k141_85_137, k141_108_119, k141_52_7, k141_50_113, k141_97_56, k141_53_26, k141_12_50, k141_80_3, k141_122_5, k141_32_135, k141_50_114, k141_120_2, k141_30_19, k141_108_43, k141_5_86, k141_83_15, k141_50_13, k141_5_139, k141_14_29, k141_42_199, k141_68_264, k141_68_265, k141_98_2, k141_41_8, k141_1_16, k141_36_9, k141_41_9, k141_16_18, k141_32_90, k141_66_103, k141_87_156, k141_125_33, k141_125_36, k141_85_104, k141_85_115, k141_32_43, k141_122_6, k141_122_7, k141_5_33, k141_32_30, k141_109_7, k141_57_3, k141_22_245, k141_89_38, k141_35_1, k141_35_2, k141_89_18, k141_35_3, k141_14_40, k141_32_57, k141_37_28, k141_87_107, k141_120_11, k141_1_39, k141_22_283, k141_14_38, k141_94_53, k141_119_150, k141_95_59, k141_101_21, k141_5_117, k141_5_119, k141_5_120, k141_5_121, k141_112_3, k141_124_7, k141_117_21, k141_94_33, k141_57_8, k141_112_34, k141_28_14, k141_28_15, k141_28_16, k141_28_17, k141_53_13, k141_120_6, k141_1_17, k141_1_18, k141_1_19, k141_57_27, k141_71_23, k141_42_32, k141_14_26, k141_58_122, k141_85_126

Subsystem: Transport